A KEGG organism pathway
Organism: Klebsiella pneumoniae Kp52.145 (Prokaryotes > Bacteria > Enterobacteria > Klebsiella)
Projected from a reference pathway through KEGG orthologs, so not all of it need apply to this organism.

## Reactions
* UDP-N-acetyl-alpha-D-glucosamine => UDP-N-acetyl-3-(1-carboxyvinyl)-D-glucosamine. Phosphoenolpyruvate + UDP-N-acetyl-alpha-D-glucosamine <=> UDP-N-acetyl-3-(1-carboxyvinyl)-D-glucosamine + Orthophosphate (R00660, EC 2.5.1.7). Catalysed by UDP-N-acetylglucosamine 1-carboxyvinyltransferase: murA (BN49_0521).
* UDP-N-acetyl-3-(1-carboxyvinyl)-D-glucosamine => UDP-N-acetylmuramate. UDP-N-acetylmuramate + NAD+ <=> UDP-N-acetyl-3-(1-carboxyvinyl)-D-glucosamine + NADH + H+ (R03191, EC 1.3.1.98). Catalysed by UDP-N-acetylmuramate dehydrogenase: murB (BN49_4486).
* UDP-N-acetylmuramate => UDP-N-acetylmuramoyl-L-alanine. ATP + UDP-N-acetylmuramate + L-Alanine <=> ADP + Orthophosphate + UDP-N-acetylmuramoyl-L-alanine (R03193, EC 6.3.2.8). Catalysed by UDP-N-acetylmuramate--alanine ligase: murC (BN49_4245).
* UDP-N-acetylmuramoyl-L-alanine => UDP-N-acetylmuramoyl-L-alanyl-D-glutamate. ATP + UDP-N-acetylmuramoyl-L-alanine + D-Glutamate <=> ADP + Orthophosphate + UDP-N-acetylmuramoyl-L-alanyl-D-glutamate (R02783, EC 6.3.2.9). Catalysed by UDP-N-acetylmuramoylalanine--D-glutamate ligase: murD (BN49_4248).
* UDP-N-acetylmuramoyl-L-alanyl-gamma-D-glutamyl-L-lysine + D-Alanyl-D-alanine => UDPMurNAc(oyl-L-Ala-D-gamma-Glu-L-Lys-D-Ala-D-Ala). ATP + UDP-N-acetylmuramoyl-L-alanyl-gamma-D-glutamyl-L-lysine + D-Alanyl-D-alanine <=> ADP + Orthophosphate + UDPMurNAc(oyl-L-Ala-D-gamma-Glu-L-Lys-D-Ala-D-Ala) (R04573, EC 6.3.2.10). Catalysed by UDP-N-acetylmuramoyl-tripeptide--D-alanyl-D-alanine ligase: murF (BN49_4250).
* UDPMurNAc(oyl-L-Ala-D-gamma-Glu-L-Lys-D-Ala-D-Ala) + di-trans,poly-cis-Undecaprenyl phosphate => MurAc(oyl-L-Ala-D-gamma-Glu-L-Lys-D-Ala-D-Ala)-diphospho-undecaprenol. UDPMurNAc(oyl-L-Ala-D-gamma-Glu-L-Lys-D-Ala-D-Ala) + di-trans,poly-cis-Undecaprenyl phosphate <=> UMP + MurAc(oyl-L-Ala-D-gamma-Glu-L-Lys-D-Ala-D-Ala)-diphospho-undecaprenol (R05629, EC 2.7.8.13). Catalysed by phospho-N-acetylmuramoyl-pentapeptide-transferase: mraY (BN49_4249).
* MurAc(oyl-L-Ala-D-gamma-Glu-L-Lys-D-Ala-D-Ala)-diphospho-undecaprenol => Undecaprenyl-diphospho-N-acetylmuramoyl-(N-acetylglucosamine)-L-alanyl-gamma-D-glutamyl-L-lysyl-D-alanyl-D-alanine. MurAc(oyl-L-Ala-D-gamma-Glu-L-Lys-D-Ala-D-Ala)-diphospho-undecaprenol + UDP-N-acetyl-alpha-D-glucosamine <=> Undecaprenyl-diphospho-N-acetylmuramoyl-(N-acetylglucosamine)-L-alanyl-gamma-D-glutamyl-L-lysyl-D-alanyl-D-alanine + UDP (R05662, EC 2.4.1.227). Catalysed by UDP-N-acetylglucosamine--N-acetylmuramyl-(pentapeptide) pyrophosphoryl-undecaprenol N-acetylglucosamine transferase: murG (BN49_4246).
* UDP-N-acetylmuramoyl-L-alanyl-D-glutamate => UDP-N-acetylmuramoyl-L-alanyl-gamma-D-glutamyl-meso-2,6-diaminopimelate. ATP + UDP-N-acetylmuramoyl-L-alanyl-D-glutamate + meso-2,6-Diaminoheptanedioate <=> ADP + Orthophosphate + UDP-N-acetylmuramoyl-L-alanyl-gamma-D-glutamyl-meso-2,6-diaminopimelate (R02788, EC 6.3.2.13). Catalysed by UDP-N-acetylmuramoyl-L-alanyl-D-glutamate--2,6-diaminopimelate ligase: murE (BN49_4251).
* UDP-N-acetylmuramoyl-L-alanyl-gamma-D-glutamyl-meso-2,6-diaminopimelate + D-Alanyl-D-alanine => UDP-N-acetylmuramoyl-L-alanyl-D-glutamyl-6-carboxy-L-lysyl-D-alanyl-D-alanine. ATP + UDP-N-acetylmuramoyl-L-alanyl-gamma-D-glutamyl-meso-2,6-diaminopimelate + D-Alanyl-D-alanine <=> ADP + Orthophosphate + UDP-N-acetylmuramoyl-L-alanyl-D-glutamyl-6-carboxy-L-lysyl-D-alanyl-D-alanine (R04617, EC 6.3.2.10). Catalysed by UDP-N-acetylmuramoyl-tripeptide--D-alanyl-D-alanine ligase: murF.
* UDP-N-acetylmuramoyl-L-alanyl-D-glutamyl-6-carboxy-L-lysyl-D-alanyl-D-alanine + di-trans,poly-cis-Undecaprenyl phosphate => Undecaprenyl-diphospho-N-acetylmuramoyl-L-alanyl-D-glutamyl-meso-2,6-diaminopimeloyl-D-alanyl-D-alanine. UDP-N-acetylmuramoyl-L-alanyl-D-glutamyl-6-carboxy-L-lysyl-D-alanyl-D-alanine + di-trans,poly-cis-Undecaprenyl phosphate <=> UMP + Undecaprenyl-diphospho-N-acetylmuramoyl-L-alanyl-D-glutamyl-meso-2,6-diaminopimeloyl-D-alanyl-D-alanine (R05630, EC 2.7.8.13). Catalysed by phospho-N-acetylmuramoyl-pentapeptide-transferase: mraY.
* Undecaprenyl-diphospho-N-acetylmuramoyl-L-alanyl-D-glutamyl-meso-2,6-diaminopimeloyl-D-alanyl-D-alanine => Undecaprenyl-diphospho-N-acetylmuramoyl-(N-acetylglucosamine)-L-alanyl-D-glutamyl-meso-2,6-diaminopimeloyl-D-alanyl-D-alanine. Undecaprenyl-diphospho-N-acetylmuramoyl-L-alanyl-D-glutamyl-meso-2,6-diaminopimeloyl-D-alanyl-D-alanine + UDP-N-acetyl-alpha-D-glucosamine <=> Undecaprenyl-diphospho-N-acetylmuramoyl-(N-acetylglucosamine)-L-alanyl-D-glutamyl-meso-2,6-diaminopimeloyl-D-alanyl-D-alanine + UDP (R05032, EC 2.4.1.227). Catalysed by UDP-N-acetylglucosamine--N-acetylmuramyl-(pentapeptide) pyrophosphoryl-undecaprenol N-acetylglucosamine transferase: murG.
* UDP-N-acetyl-3-(1-carboxyvinyl)-D-glucosamine => UDP-N-acetylmuramate. UDP-N-acetylmuramate + NADP+ <=> UDP-N-acetyl-3-(1-carboxyvinyl)-D-glucosamine + NADPH + H+ (R03192, EC 1.3.1.98). Catalysed by UDP-N-acetylmuramate dehydrogenase: murB.
* D-Alanine <=> D-Alanyl-D-alanine. ATP + 2 D-Alanine <=> ADP + Orthophosphate + D-Alanyl-D-alanine (R01150, EC 6.3.2.4). Catalysed by D-alanine-D-alanine ligase: ddl (BN49_4244), ddlA (BN49_1297).
* trans,trans-Farnesyl diphosphate => di-trans,poly-cis-Undecaprenyl diphosphate. trans,trans-Farnesyl diphosphate + 8 Isopentenyl diphosphate <=> di-trans,poly-cis-Undecaprenyl diphosphate + 8 Diphosphate (R06447, EC 2.5.1.31). Catalysed by undecaprenyl diphosphate synthase: uppS (BN49_4150).
* di-trans,poly-cis-Undecaprenyl diphosphate => di-trans,poly-cis-Undecaprenyl phosphate. di-trans,poly-cis-Undecaprenyl diphosphate + H2O <=> di-trans,poly-cis-Undecaprenyl phosphate + Orthophosphate (R05627, EC 3.6.1.27). Catalysed by undecaprenyl-diphosphatase: uppP (BN49_0646); undecaprenyl-diphosphatase: ybjG (BN49_1926).

## Other genes on the map
* mtgA (BN49_0503): highly similar to monofunctional biosynthetic peptidoglycan transglycosylase from Klebsiella oxytoca (sp|Q48465) [K03814; EC 2.4.99.28]
* unnamed protein product (BN49_0350): highly similar to penicillin-binding protein 1A from Escherichia coli O6 (tr|Q8FCV2) [K05366; EC 2.4.99.28, 3.4.16.4]
* mrcB (BN49_4173): highly similar to penicillin-binding protein 1B from Escherichia coli O6 (tr|Q8FL20) [K05365; EC 2.4.99.28, 3.4.16.4]
* pbpC (BN49_4058): highly similar to penicillin-binding protein 1C from Escherichia coli strain K12 (sp|P76577) [K05367; EC 2.4.99.28]
* pbp2 (BN49_2913): highly similar to penicillin-binding protein 2 from Salmonella typhimurium (sp|P74872) [K05515; EC 3.4.16.4]
* mrdA (BN49_1727): highly similar to transpeptidase involved in peptidoglycan synthesis (penicillin-binding protein 2) from Escherichia coli strain K12 - MC4100 - BW2952 (tr|C4ZWC2) [K05515; EC 3.4.16.4]
* ftsI (BN49_3444): highly similar to penicillin-binding protein-3 from Salmonella choleraesuis (tr|Q57NH5) [K03587; EC 3.4.16.4]
* pbp3 (BN49_4252): highly similar to peptidoglycan synthetase (penicillin-binding protein 3) from Escherichia coli O44:H18 (tr|D3H465) [K03587; EC 3.4.16.4]
* dacD (BN49_3685): highly similar to D-alanyl-D-alanine carboxypeptidase DacD from Salmonella tiphimurium (sp|P37604) [K07258; EC 3.4.16.4]
* unnamed protein product (BN49_1924): highly similar to D-alanyl-D-alanine carboxypeptidase fraction [K07258; EC 3.4.16.4]
* unnamed protein product (BN49_1724): highly similar to serine-type D-Ala-D-Ala carboxypeptidase from Escherichia coli strain ATCC 33849 - DSM 4235 - NCIB 12045 - K12 - DH1 (tr|C9R190) [K07258; EC 3.4.16.4]
* dacB (BN49_0527): highly similar to D-alanyl-D-alanine carboxypeptidase DacB from Escherichia coli strain K12 (sp|P24228|) [K07259; EC 3.4.16.4, 3.4.21.-]

The pathway described above: Peptidoglycan biosynthesis - Klebsiella pneumoniae Kp52.145
KEGG pathway kpnk00550
Class: Metabolism > Glycan biosynthesis and metabolism

Peptidoglycan is a macromolecule made of long aminosugar strands cross-linked by short peptides. It forms the cell wall in bacteria surrounding the cytoplasmic membrane. The glycan strands are typically comprised of repeating N-acetylglucosamine (GlcNAc) and N-acetylmuramic acid (MurNAc) disaccharides. Each MurNAc is linked to a peptide of three to five amino acid residues. Disaccharide subunits are first assembled on the cytoplasmic side of the bacterial membrane on a polyisoprenoid anchor (lipid I and II). Polymerization of disaccharide subunits by transglycosylases and cross-linking of glycan strands by transpeptidases occur on the other side of the membrane. Bacterial cell wall biosynthesis inhibitors form a major class of antibiotics.
